# Cardiolipin Biosynthesis CL(13:0/i-17:0/i-19:0/22:0) (SMP0198374)

Organism: Homo sapiens
Category: Metabolic

## Summary
Cardiolipin (CL) is an important component of the inner mitochondrial membrane where it constitutes about 20% of the total lipid composition. It is essential for the optimal function of numerous enzymes that are involved in mitochondrial energy metabolism (Wikipedia). Cardiolipin biosynthesis occurs mainly in the mitochondria, but there also exists an alternative synthesis route for CDP-diacylglycerol that takes place in the endoplasmic reticulum. This second route may supplement this pathway. All membrane-localized enzymes are coloured dark green in the image. First, dihydroxyacetone phosphate (or glycerone phosphate) from glycolysis is used by the cytosolic enzyme glycerol-3-phosphate dehydrogenase [NAD(+)] to synthesize sn-glycerol 3-phosphate. Second, the mitochondrial outer membrane enzyme glycerol-3-phosphate acyltransferase esterifies an acyl-group to the sn-1 position of sn-glycerol 3-phosphate to form 1-acyl-sn-glycerol 3-phosphate (lysophosphatidic acid or LPA). Third, the enzyme 1-acyl-sn-glycerol-3-phosphate acyltransferase converts LPA into phosphatidic acid (PA or 1,2-diacyl-sn-glycerol 3-phosphate) by esterifying an acyl-group to the sn-2 position of the glycerol backbone. PA is then transferred to the inner mitochondrial membrane to continue cardiolipin synthesis. Fourth, magnesium-dependent phosphatidate cytidylyltransferase catalyzes the conversion of PA into CDP-diacylglycerol. Fifth, CDP-diacylglycerol--glycerol-3-phosphate 3-phosphatidyltransferase synthesizes phosphatidylglycerophosphate (PGP). Sixth, phosphatidylglycerophosphatase and protein-tyrosine phosphatase dephosphorylates PGP to form phosphatidylglycerol (PG). Last, cardiolipin synthase catalyzes the synthesis of cardiolipin by transferring a phosphatidyl group from a second CDP-diacylglycerol to PG. It requires a divalent metal cation cofactor.

## References
PMID 16678169, PMID 21173190, PMID 22409430, PMID 18238778, PMID 16460752, PMID 24549054, PMID 7772607, PMID 14702039, PMID 17974005